AGORA2 Staphylococcus aureus subsp aureus VRS1: Nucleotide interconversion
Organism: Staphylococcus aureus subsp aureus VRS1
67 reactions and 31 genes.

1. 2,3-Cyclic UMP 3-nucleotidohydrolase, EC 3.1.4.16
   2,3-cyclic UMP(1-) + H2O → 3-UMP(2-) + H+  (cytosol)
   Genes: MQA_RS10045 or MQA_RS06085

2. 2,3-Cyclic CMP 3-nucleotidohydrolase, EC 3.1.4.16
   2,3-Cyclic CMP + H2O → 3-cmp + H+  (cytosol)
   Genes: MQA_RS10045 or MQA_RS06085

3. 2,3-Cyclic AMP 3-nucleotidohydrolase, EC 3.1.4.16
   2,3-Cyclic AMP + H2O → 3-AMP(2-) + H+  (cytosol)
   Genes: MQA_RS10045 or MQA_RS06085

4. 2,3-Cyclic GMP 3-nucleotidohydrolase, EC 3.1.4.16
   2,3-Cyclic GMP + H2O → 3-GMP + H+  (cytosol)
   Genes: MQA_RS10045 or MQA_RS06085

5. Adenylate Kinase, EC 2.7.4.3
   AMP + ATP ⇌ 2 ADP  (cytosol)
   Genes: 1116214.3.2094_17.peg

6. adenylate kinase (Inorganic triphosphate), EC 2.7.4.3
   AMP + triphosphate(5-) ⇌ ADP + Diphosphate  (cytosol)
   Genes: MQA_RS16110

7. Adentylate Kinase (GTP), EC 2.7.4.10, 2.7.4.4
   AMP + GTP ⇌ ADP + GDP  (cytosol)
   Genes: 1116214.3.2094_17.peg

8. Adenylate Cyclase, EC 4.6.1.1
   ATP → 3,5-cyclic AMP(1-) + Diphosphate  (cytosol)
   Genes: MQA_RS09945 or MQA_RS09945

9. ADPribose Diphosphatase, EC 3.6.1.13
   ADPribose + H2O → AMP + 2 H+ + alpha-D-Ribose 5-phosphate  (cytosol)
   Genes: MQA_RS12385

10. 3, 5-Bisphosphate Nucleotidase, EC 3.1.3.7, 3.1.3.97
   H2O + adenosine 3,5-bismonophosphate(4-) → AMP + phosphate  (cytosol)

11. ATPcytidine 5-Phosphotransferase, EC 2.7.1.213, 2.7.1.48
   ATP + Cytidine → ADP + CMP + H+  (cytosol)
   Genes: MQA_RS13110

12. cytidine kinase (GTP), EC 2.7.1.213, 2.7.1.48
   Cytidine + GTP → CMP + GDP + H+  (cytosol)
   Genes: MQA_RS13110

13. Cytidylate Kinase (CMP), EC 2.7.4.14, 2.7.4.25
   ATP + CMP ⇌ ADP + CDP  (cytosol)
   Genes: MQA_RS12275

14. adenylate kinase (CTP)
   AMP + CTP ⇌ ADP + CDP  (cytosol)
   Genes: 1116214.3.2094_17.peg

15. Nucleoside-Diphosphate Kinase (ATP:CDP), EC 2.7.4.6
   ATP + CDP ⇌ ADP + CTP  (cytosol)
   Genes: MQA_RS12235

16. ribonucleoside-triphosphate reductase (CTP), EC 1.17.4.2
   CTP + Reduced thioredoxin → dCTP + H2O + Oxidized thioredoxin  (cytosol)
   Genes: MQA_RS18030

17. adenylate kinase (dCTP)
   AMP + dCTP ⇌ ADP + dCDP  (cytosol)
   Genes: 1116214.3.2094_17.peg

18. Cytidylate Kinase (dCMP), EC 2.7.4.13, 2.7.4.14, 2.7.4.25
   ATP + dCMP ⇌ ADP + dCDP  (cytosol)
   Genes: MQA_RS12275

19. Nucleoside-Diphosphate Kinase (ATP:dCDP), EC 2.7.4.6
   ATP + dCDP ⇌ ADP + dCTP  (cytosol)
   Genes: MQA_RS12235

20. Ribonucleoside-Diphosphate Reductase (CDP), EC 1.17.4.1
   CDP + Reduced thioredoxin → dCDP + H2O + Oxidized thioredoxin  (cytosol)
   Genes: MQA_RS08720 and MQA_RS08715 and MQA_RS08710

21. Deoxyuridine Kinase (ATP:Deoxyuridine), EC 2.7.1.145, 2.7.1.21
   ATP + Deoxyuridine → ADP + dUMP + H+  (cytosol)
   Genes: MQA_RS15590

22. Thymidylate Synthase, EC 2.1.1.45
   dUMP + 5,10-Methylenetetrahydrofolate → 7,8-Dihydrofolate + dTMP  (cytosol)
   Genes: 1116214.3.1297_20.peg or 1116214.3.2755_20.peg

23. DTMP Kinase, EC 2.7.4.12, 2.7.4.13, 2.7.4.9
   ATP + dTMP → ADP + dTDP  (cytosol)
   Genes: MQA_RS07610

24. adenylate kinase (dTTP)
   AMP + dTTP ⇌ ADP + dTDP  (cytosol)
   Genes: 1116214.3.2094_17.peg

25. Nucleoside-Diphosphate Kinase (ATP:dTDP), EC 2.7.4.6
   ATP + dTDP ⇌ ADP + dTTP  (cytosol)
   Genes: MQA_RS12235

26. Deoxyuridine Phosphorylase, EC 2.4.2.1, 2.4.2.2, 2.4.2.3, 2.4.2.4
   Deoxyuridine + phosphate ⇌ 2-Deoxy-D-ribose 1-phosphate + uracil  (cytosol)
   Genes: (MQA_RS06035 or MQA_RS15685) or MQA_RS15675

27. Inosine hydrolase, EC 3.2.2.8
   H2O + Inosine → Hypoxanthine + D-ribose  (cytosol)
   Genes: MQA_RS06560

28. Nucleoside-Diphosphate Kinase (ATP:GDP), EC 2.7.4.6
   ATP + GDP ⇌ ADP + GTP  (cytosol)
   Genes: MQA_RS12235

29. Nucleoside-Diphosphate Kinase (ATP:UDP), EC 2.7.4.6
   ATP + UDP ⇌ ADP + UTP  (cytosol)
   Genes: 1116214.3.1340_16.peg

30. CTP Synthase (NH3), EC 6.3.4.2
   ATP + Ammonium + UTP → ADP + CTP + 2 H+ + phosphate  (cytosol)
   Genes: MQA_RS15630

31. UTPcytidine 5-phosphotransferase, EC 2.7.1.48
   Cytidine + UTP → CMP + H+ + UDP  (cytosol)
   Genes: MQA_RS13110

32. ribonucleoside-triphosphate reductase (UTP), EC 1.17.4.2
   Reduced thioredoxin + UTP → dUTP + H2O + Oxidized thioredoxin  (cytosol)
   Genes: MQA_RS18030

33. adenylate kinase (dUTP)
   AMP + dUTP ⇌ ADP + dUDP  (cytosol)
   Genes: 1116214.3.2094_17.peg

34. Nucleoside-Diphosphate Kinase (ATP:dUDP), EC 2.7.4.6
   ATP + dUDP ⇌ ADP + dUTP  (cytosol)
   Genes: MQA_RS12235

35. Uridine triphosphate:AMP phosphotransferase, EC 2.7.4.10
   AMP + UTP ⇌ ADP + UDP  (cytosol)
   Genes: 1116214.3.2094_17.peg

36. 5-Nucleotidase (AMP), EC 3.1.3.5
   AMP + H2O → Adenosine + phosphate  (cytosol)
   Genes: MQA_RS18635

37. Purine-Nucleoside Phosphorylase (Adenosine), EC 2.4.2.1
   Adenosine + phosphate ⇌ Adenine + alpha-D-Ribose 1-phosphate  (cytosol)
   Genes: MQA_RS15685 or MQA_RS06035

38. Purine-Nucleoside Phosphorylase (Xanthosine), EC 2.4.2.-, 2.4.2.1
   phosphate + xanthosine ⇌ alpha-D-Ribose 1-phosphate + Xanthine  (cytosol)
   Genes: MQA_RS15685 or MQA_RS06035

39. Ribonucleoside-Diphosphate Reductase (ADP), EC 1.17.4.1
   ADP + Reduced thioredoxin → dADP + H2O + Oxidized thioredoxin  (cytosol)
   Genes: MQA_RS08710 and MQA_RS08715 and MQA_RS08720

40. adenylate kinase (dATP)
   AMP + dATP ⇌ ADP + dADP  (cytosol)
   Genes: 1116214.3.2094_17.peg

41. guanylate kinase (GMPdATP), EC 2.7.4.8
   dATP + GMP ⇌ dADP + GDP  (cytosol)
   Genes: MQA_RS10960

42. Nucleoside-Diphosphate Kinase (ATP:dADP), EC 2.7.4.6
   ATP + dADP ⇌ ADP + dATP  (cytosol)
   Genes: MQA_RS12235

43. ATP:AMP Phosphotransferase Ec:2.7.4.11
   ATP + dAMP(2-) ⇌ ADP + dADP  (cytosol)
   Genes: MQA_RS16110

44. Ribonucleoside-Diphosphate Reductase (GDP), EC 1.17.4.1
   GDP + Reduced thioredoxin → dGDP + H2O + Oxidized thioredoxin  (cytosol)
   Genes: MQA_RS08715 and MQA_RS08720 and MQA_RS08710

45. adenylate kinase (dGTP)
   AMP + dGTP ⇌ ADP + dGDP  (cytosol)
   Genes: 1116214.3.2094_17.peg

46. Deoxyguanylate Kinase (dGMP:ATP), EC 2.7.4.12, 2.7.4.13, 2.7.4.8
   ATP + dGMP ⇌ ADP + dGDP  (cytosol)
   Genes: MQA_RS10960

47. Nucleoside-Diphosphate Kinase (ATP:dGDP), EC 2.7.4.6
   ATP + dGDP ⇌ ADP + dGTP  (cytosol)
   Genes: MQA_RS12235

48. Ribonucleoside-Diphosphate Reductase (UDP), EC 1.17.4.1
   Reduced thioredoxin + UDP → dUDP + H2O + Oxidized thioredoxin  (cytosol)
   Genes: MQA_RS08710 and MQA_RS08715 and MQA_RS08720

49. ribonucleoside-triphosphate reductase (ATP), EC 1.17.4.2
   ATP + Reduced thioredoxin → dATP + H2O + Oxidized thioredoxin  (cytosol)
   Genes: MQA_RS18030

50. ribonucleoside-triphosphate reductase (GTP), EC 1.17.4.2
   GTP + Reduced thioredoxin → dGTP + H2O + Oxidized thioredoxin  (cytosol)
   Genes: MQA_RS18030

51. Thymidine Kinase (ATP:Thymidine), EC 2.7.1.145, 2.7.1.21
   ATP + Thymidine → ADP + dTMP + H+  (cytosol)
   Genes: MQA_RS15590

52. uridylate kinase (UMP), EC 2.7.4.22
   ATP + UMP → ADP + UDP  (cytosol)

53. Adenylosuccinate Synthase, EC 6.3.4.4
   L-aspartate + GTP + IMP → N6-(1,2-Dicarboxyethyl)-AMP + GDP + 2 H+ + phosphate  (cytosol)
   Genes: 1116214.3.2595.peg

54. ITPcytidine 5-phosphotransferase, EC 2.7.4.14
   Cytidine + ITP(3-) → CMP + H+ + IDP(3-)  (cytosol)
   Genes: MQA_RS12275

55. Nucleoside-Diphosphate Kinase (ATP:IDP), EC 2.7.4.6
   ATP + IDP(3-) ⇌ ADP + ITP(3-)  (cytosol)
   Genes: MQA_RS12235

56. Deoxyadenosine Kinase, EC 2.7.1.145, 2.7.1.74, 2.7.1.76
   ATP + 2-deoxyadenosine → ADP + dAMP(2-) + H+  (cytosol)
   Genes: (MQA_RS08015 or MQA_RS08010) and (MQA_RS08015 or MQA_RS08010)

57. 5-Nucleotidase (dAMP), EC 3.1.3.5, 3.1.3.89
   dAMP(2-) + H2O → 2-deoxyadenosine + phosphate  (cytosol)
   Genes: MQA_RS18635

58. Guanylate Kinase (GMP:ATP), EC 2.7.4.8
   ATP + GMP ⇌ ADP + GDP  (cytosol)
   Genes: MQA_RS10960

59. GMP Reductase, EC 1.7.1.7
   GMP + 2 H+ + NADPH → IMP + NADP+ + Ammonium  (cytosol)
   Genes: 1116214.3.1210.peg

60. IMP Dehydrogenase, EC 1.1.1.205
   H2O + IMP + NAD+ → H+ + NADH + Xanthosine 5-phosphate  (cytosol)
   Genes: 1116214.3.344_21.peg

61. GMP Synthase, EC 6.3.5.2
   ATP + L-glutamine + H2O + Xanthosine 5-phosphate → AMP + L-glutamate + GMP + 2 H+ + Diphosphate  (cytosol)
   Genes: 1116214.3.343_17.peg

62. 5-Nucleotidase (GMP), EC 3.1.3.5
   GMP + H2O → Guanosine + phosphate  (cytosol)
   Genes: MQA_RS18635

63. Guanosine ribohydrolase, EC 3.2.2.1
   Guanosine + H2O → Guanine + D-ribose  (cytosol)
   Genes: MQA_RS06560

64. 5-Nucleotidase (XMP), EC 3.1.3.5
   H2O + Xanthosine 5-phosphate → phosphate + xanthosine  (cytosol)
   Genes: MQA_RS18635

65. Xanthosine hydrolase, EC 3.2.2.8
   H2O + xanthosine → D-ribose + Xanthine  (cytosol)
   Genes: MQA_RS06560

66. 5-Nucleotidase (dGMP), EC 3.1.3.5, 3.1.3.89
   dGMP + H2O → Deoxyguanosine + phosphate  (cytosol)
   Genes: MQA_RS18635

67. ATP:Deoxyguanosine 5-Phosphotransferase, EC 2.7.1.113
   ATP + Deoxyguanosine → ADP + dGMP + H+  (cytosol)
   Genes: (MQA_RS08015 or MQA_RS08010) and (MQA_RS08015 or MQA_RS08010)

Genes: MQA_RS10045, MQA_RS06085, 1116214.3.2094_17.peg, MQA_RS16110, MQA_RS09945, MQA_RS12385, 1116214.3.2595.peg, MQA_RS15630, MQA_RS13110, MQA_RS12275, MQA_RS08015, MQA_RS08010, MQA_RS10960, MQA_RS07610, MQA_RS15590, MQA_RS06035, MQA_RS15685, MQA_RS15675, 1116214.3.1210.peg, 1116214.3.343_17.peg, MQA_RS06560, 1116214.3.344_21.peg, MQA_RS12235, 1116214.3.1340_16.peg, MQA_RS18635, MQA_RS08710, MQA_RS08715, MQA_RS08720, MQA_RS18030, 1116214.3.1297_20.peg, 1116214.3.2755_20.peg